One subsystem of Gut microbiome atlas model msp_0169, a genome-scale metabolic model of Roseburia sp. CAG:197 (metagenomic species pangenome msp_0169): 10 reactions.
The model file names no subsystems; reactions are grouped by the subsystem or pathway that their identifiers have in BiGG, VMH, KEGG or MetaCyc, so a group may be only a fragment of its pathway.

1. sn-Glycerol-3-phosphate:NAD+ 2-oxidoreductase, EC 1.1.1.8, 1.1.1.94, 1.1.1.261
   NADH + H+ + Glycerone-phosphate → NAD + Glycerol-3-phosphate  (cytosol)

2. CTP:sn-glycerol-3-phosphate cytidylyltransferase, EC 2.7.7.39
   CTP + Glycerol-3-phosphate ⇌ PPi + CDPglycerol  (cytosol)

3. CDPdiacylglycerol:sn-glycerol-3-phosphate 3-phosphatidyltransferase, EC 2.7.8.5
   Glycerol-3-phosphate + CDP-diacylglycerol → CMP + Phosphatidylglycerophosphate  (cytosol)

4. Phosphatidylglycerophosphate phosphohydrolase, EC 3.1.3.27
   H2O + Phosphatidylglycerophosphate → Phosphate + H+ + Phosphatidylglycerol  (cytosol)

5. cardiolipin synthase, EC 2.7.8.-
   2 Phosphatidylglycerol ⇌ Glycerol + Cardiolipin  (cytosol)

6. sn-Glycerol-3-phosphate:NADP+ 2-oxidoreductase, EC 1.1.1.261, 1.1.1.94
   NADPH + H+ + Glycerone-phosphate → NADP + Glycerol-3-phosphate  (cytosol)

7. sn-Glycero-3-phosphocholine glycerophosphohydrolase, EC 3.1.4.2, 3.1.4.46
   H2O + Glycerophosphocholine → Glycerol-3-phosphate + Choline  (cytosol)

8. sn-Glycero-3-phosphoethanolamine glycerophosphohydrolase, EC 3.1.4.2, 3.1.4.46
   H2O + Glycerophosphoethanolamine → Glycerol-3-phosphate + Aminoethanol  (cytosol)

9. CTP:phosphatidate cytidyltransferase, EC 2.7.7.41
   CTP + 1,2-diacyl-sn-glycerol 3-phosphate ⇌ PPi + CDP-diacylglycerol  (cytosol)

10. Phsophatidyl-L-serine carboxy-lyase, EC 4.1.1.65
   H+ + ps_BS → CO2 + Phosphatidylethanolamine  (cytosol)

Subsystem: Glycerophospholipid metabolism